One subsystem of AGORA2 Haemophilus influenzae PittGG, a genome-scale metabolic model of Haemophilus influenzae PittGG, version 2.01: 41 reactions and 18 genes.
Reactions are grouped by the subsystem they have in other AGORA2 strains.

1. glucosamine-1-phosphate N-acetyltransferase, EC 2.3.1.157
   Acetyl-CoA + D-Glucosamine 1-phosphate => N-Acetyl-D-glucosamine 1-phosphate + CoA + H+  (cytoplasm)
   Genes: Haemophilus_influenzae_PittGG__.RAST.CDS.1301 and Haemophilus_influenzae_PittGG__.RAST.CDS.1301
   MetaNetX MNXR2417

2. glutamine synthetase (uaaAgld), EC 6.3.1.2
   ATP + Ammonium + Undecaprenyl-diphospho-N-acetylmuramoyl-(N-acetylglucosamine)-L-alanyl-D-glutamyl-L-lysyl-D-alanyl-D-alanine => ADP + H+ + phosphate + Undecaprenyl-diphospho-N-acetylmuramoyl-(N-acetylglucosamine)-L-alanyl-D-glutaminyl-L-lysyl-D-alanyl-D-alanine  (cytoplasm)
   Genes: Haemophilus_influenzae_PittGG__.RAST.CDS.1580
   MetaNetX MNXR83019

3. Hexadecanoyl(palmitoyl)-glycerol-3-phosphate O-acyltransferase
   Glycerol 3-phosphate + fa6coa,Iso-C16:0 CoA Isohexadecanoyl-CoA <=> 1-hexadecanoyl-sn-glycerol 3-phosphate + CoA  (cytoplasm)
   Genes: Haemophilus_influenzae_PittGG__.RAST.CDS.1454 or (unknown gene and Haemophilus_influenzae_PittGG__.RAST.CDS.825)
   MetaNetX MNXR80496

4. phosphoglucosamine mutase, EC 5.4.2.10
   D-Glucosamine 1-phosphate <=> D-Glucosamine 6-phosphate  (cytoplasm)
   Genes: Haemophilus_influenzae_PittGG__.RAST.CDS.238 or Haemophilus_influenzae_PittGG__.RAST.CDS.237
   MetaNetX MNXR4183

5. Polyglycerol-phosphate alpha-glucosyltransferase
   Prenol-45n teichoic acid + 45 UDPglucose <=> 45 H+ + Prenol-45n teichoic acid-glucose substituted + 45 UDP  (cytoplasm)
   Genes: Haemophilus_influenzae_PittGG__.RAST.CDS.447
   MetaNetX MNXR80491

6. Stearoyl-glycerol-3-phosphate O-acyltransferase
   Glycerol 3-phosphate + Stearoyl-CoA (n-C18:0CoA) => 1-octadecanoyl-sn-glycerol 3-phosphate + CoA  (cytoplasm)
   Genes: Haemophilus_influenzae_PittGG__.RAST.CDS.1454 or (Haemophilus_influenzae_PittGG__.RAST.CDS.825 and unknown gene)
   MetaNetX MNXR92341

7. Tetradecanoyl-CoA(myristoyl)-glycerol-3-phosphate O-acyltransferase
   Glycerol 3-phosphate + Tetradecanoyl-CoA (n-C14:0CoA) <=> 1-tetradecanoyl-sn-glycerol 3-phosphate + CoA  (cytoplasm)
   Genes: Haemophilus_influenzae_PittGG__.RAST.CDS.1454 or (unknown gene and Haemophilus_influenzae_PittGG__.RAST.CDS.825)
   MetaNetX MNXR28660

8. DTDP-4-Dehydrorhamnose 3, 5-Epimerase, EC 5.1.3.13
   dTDP-4-dehydro-6-deoxy-alpha-D-glucose(2-) => dTDP-4-dehydro-6-deoxy-L-mannose(2-)  (cytoplasm)
   MetaNetX MNXR74752

9. Myristoyl-lipoteichoic acid synthesis n=24 linked glucose substituted
   Myristoyllipoteichoic acid (n=24), linked, unsubstituted + 24 UDPglucose <=> 24 H+ + Myristoyllipoteichoic acid (n=24), linked, glucose substituted + 24 UDP  (cytoplasm)
   Genes: Haemophilus_influenzae_PittGG__.RAST.CDS.447
   MetaNetX MNXR80535

10. Palmitoyl-lipoteichoic acid synthesis n=24 linked glucose substituted
   Palmitoyllipoteichoic acid (n=24), linked, unsubstituted + 24 UDPglucose <=> 24 H+ + Palmitoyllipoteichoic acid (n=24), linked, glucose substituted + 24 UDP  (cytoplasm)
   Genes: Haemophilus_influenzae_PittGG__.RAST.CDS.447
   MetaNetX MNXR80534

11. Stearoyl-lipoteichoic acsd synthesis n=24 linked glucose substituted
   Stearoyllipoteichoic acid (n=24), linked, unsubstituted + 24 UDPglucose <=> 24 H+ + Stearoyllipoteichoic acid (n=24), linked, glucose substituted + 24 UDP  (cytoplasm)
   Genes: Haemophilus_influenzae_PittGG__.RAST.CDS.447
   MetaNetX MNXR80536

12. Anteisopentadecanoyl-lipoteichoic acid synthesis n=24 linked glucose substituted
   Anteisopentadecanoyllipoteichoic acid (n=24), linked, unsubstituted + 24 UDPglucose <=> Anteisopentadecanoyllipoteichoic acid (n=24), linked, glucose substituted + 24 H+ + 24 UDP  (cytoplasm)
   Genes: Haemophilus_influenzae_PittGG__.RAST.CDS.447
   MetaNetX MNXR80541

13. Anteisoheptadecanoyl-lipoteichoic acid synthesis n=24 linked glucose substituted
   Anteisoheptadecanoyllipoteichoic acid (n=24), linked, unsubstituted + 24 UDPglucose <=> Anteisoheptadecanoyllipoteichoic acid (n=24), linked, glucose substituted + 24 H+ + 24 UDP  (cytoplasm)
   Genes: Haemophilus_influenzae_PittGG__.RAST.CDS.447
   MetaNetX MNXR80538

14. Isotetradecanoyl-lipoteichoic acid synthesis n=24 linked glucose substituted
   Isotetradecanoyllipoteichoic acid (n=24), linked, unsubstituted + 24 UDPglucose <=> 24 H+ + Isotetradecanoyllipoteichoic acid (n=24), linked, glucose substituted + 24 UDP  (cytoplasm)
   Genes: Haemophilus_influenzae_PittGG__.RAST.CDS.447
   MetaNetX MNXR80539

15. Isopentadecanoyl-lipoteichoic acid synthesis n=24 linked glucose substituted
   Isopentadecanoyllipoteichoic acid (n=24), linked, unsubstituted + 24 UDPglucose <=> 24 H+ + Isopentadecanoyllipoteichoic acid (n=24), linked, glucose substituted + 24 UDP  (cytoplasm)
   Genes: Haemophilus_influenzae_PittGG__.RAST.CDS.447
   MetaNetX MNXR80540

16. Isohexadecanoyl-lipoteichoic acid synthesis n=24 linked glucose substituted
   Isohexadecanoyllipoteichoic acid (n=24), linked, unsubstituted + 24 UDPglucose <=> 24 H+ + Isohexadecanoyllipoteichoic acid (n=24), linked, glucose substituted + 24 UDP  (cytoplasm)
   Genes: Haemophilus_influenzae_PittGG__.RAST.CDS.447
   MetaNetX MNXR80542

17. Isoheptadecanoyl-lipoteichoic acid synthesis n=24 linked glucose substituted
   Isoheptadecanoyllipoteichoic acid (n=24), linked, unsubstituted + 24 UDPglucose <=> 24 H+ + Isoheptadecanoyllipoteichoic acid (n=24), linked, glucose substituted + 24 UDP  (cytoplasm)
   Genes: Haemophilus_influenzae_PittGG__.RAST.CDS.447
   MetaNetX MNXR80537

18. myristoyl-lipoteichoic acid synthesis (n=24), linked, N-acetylglucosamine substituted, EC 2.7.8.-
   Myristoyllipoteichoic acid (n=24), linked, unsubstituted + 24 UDP-N-acetyl-alpha-D-glucosamine(2-) <=> 24 H+ + Myristoyllipoteichoic acid (n=24), linked, N-acetyl-D-glucosamine + 24 UDP  (cytoplasm)
   Genes: Haemophilus_influenzae_PittGG__.RAST.CDS.464
   MetaNetX MNXR67455

19. palmitoyl-lipoteichoic acid synthesis (n=24), linked, N-acetylglucosamine substituted, EC 2.7.8.-
   Palmitoyllipoteichoic acid (n=24), linked, unsubstituted + 24 UDP-N-acetyl-alpha-D-glucosamine(2-) <=> 24 H+ + Palmitoyllipoteichoic acid (n=24), linked, N-acetyl-D-glucosamine + 24 UDP  (cytoplasm)
   Genes: Haemophilus_influenzae_PittGG__.RAST.CDS.464
   MetaNetX MNXR67454

20. stearoyl-lipoteichoic acid synthesis (n=24), linked, N-acetylglucosamine substituted, EC 2.7.8.-
   Stearoyllipoteichoic acid (n=24), linked, unsubstituted + 24 UDP-N-acetyl-alpha-D-glucosamine(2-) <=> 24 H+ + Stearoyllipoteichoic acid (n=24), linked, N-acetyl-D-glucosamine + 24 UDP  (cytoplasm)
   Genes: Haemophilus_influenzae_PittGG__.RAST.CDS.464
   MetaNetX MNXR67456

21. anteisopentadecanoyl-lipoteichoic acid synthesis (n=24), linked, N-acetylglucosamine substituted, EC 2.7.8.-
   Anteisopentadecanoyllipoteichoic acid (n=24), linked, unsubstituted + 24 UDP-N-acetyl-alpha-D-glucosamine(2-) <=> Anteisopentadecanoyllipoteichoic acid (n=24), linked, N-acetyl-D-glucosamine + 24 H+ + 24 UDP  (cytoplasm)
   Genes: Haemophilus_influenzae_PittGG__.RAST.CDS.464
   MetaNetX MNXR67461

22. anteisoheptadecanoyl-lipoteichoic acid synthesis (n=24), linked, N-acetylglucosamine substituted, EC 2.7.8.-
   Anteisoheptadecanoyllipoteichoic acid (n=24), linked, unsubstituted + 24 UDP-N-acetyl-alpha-D-glucosamine(2-) <=> Anteisoheptadecanoyllipoteichoic acid (n=24), linked, N-acetyl-D-glucosamine + 24 H+ + 24 UDP  (cytoplasm)
   Genes: Haemophilus_influenzae_PittGG__.RAST.CDS.464
   MetaNetX MNXR67458

23. isotetradecanoyl-lipoteichoic acid synthesis (n=24), linked, N-acetylglucosamine substituted, EC 2.7.8.-
   Isotetradecanoyllipoteichoic acid (n=24), linked, unsubstituted + 24 UDP-N-acetyl-alpha-D-glucosamine(2-) <=> 24 H+ + Isotetradecanoyllipoteichoic acid (n=24), linked, N-acetyl-D-glucosamine + 24 UDP  (cytoplasm)
   Genes: Haemophilus_influenzae_PittGG__.RAST.CDS.464
   MetaNetX MNXR67459

24. isopentadecanoyl-lipoteichoic acid synthesis (n=24), linked, N-acetylglucosamine substituted, EC 2.7.8.-
   Isopentadecanoyllipoteichoic acid (n=24), linked, unsubstituted + 24 UDP-N-acetyl-alpha-D-glucosamine(2-) <=> 24 H+ + Isopentadecanoyllipoteichoic acid (n=24), linked, N-acetyl-D-glucosamine + 24 UDP  (cytoplasm)
   Genes: Haemophilus_influenzae_PittGG__.RAST.CDS.464
   MetaNetX MNXR67460

25. isohexadecanoyl-lipoteichoic acid synthesis (n=24), linked, N-acetylglucosamine substituted, EC 2.7.8.-
   Isohexadecanoyllipoteichoic acid (n=24), linked, unsubstituted + 24 UDP-N-acetyl-alpha-D-glucosamine(2-) <=> 24 H+ + Isohexadecanoyllipoteichoic acid (n=24), linked, N-acetyl-D-glucosamine + 24 UDP  (cytoplasm)
   Genes: Haemophilus_influenzae_PittGG__.RAST.CDS.464
   MetaNetX MNXR67462

26. isoheptadecanoyl-lipoteichoic acid synthesis (n=24), linked, N-acetylglucosamine substituted, EC 2.7.8.-
   Isoheptadecanoyllipoteichoic acid (n=24), linked, unsubstituted + 24 UDP-N-acetyl-alpha-D-glucosamine(2-) <=> 24 H+ + Isoheptadecanoyllipoteichoic acid (n=24), linked, N-acetyl-D-glucosamine + 24 UDP  (cytoplasm)
   Genes: Haemophilus_influenzae_PittGG__.RAST.CDS.464
   MetaNetX MNXR67457

27. UDP-N-acetylenolpyruvoylglucosamine reductase, EC 1.1.1.158
   H+ + NADPH + UDP-N-acetyl-3-O-(1-carboxyvinyl)-D-glucosamine => NADP+ + UDP-N-acetylmuramate  (cytoplasm)
   Genes: Haemophilus_influenzae_PittGG__.RAST.CDS.827 or Haemophilus_influenzae_PittGG__.RAST.CDS.828
   MetaNetX MNXR55988

28. UDP-N-acetylmuramoyl-L-alanine synthetase, EC 6.3.2.8
   L-alanine + ATP + UDP-N-acetylmuramate => ADP + H+ + phosphate + UDP-N-acetylmuramoyl-L-alanine  (cytoplasm)
   Genes: Haemophilus_influenzae_PittGG__.RAST.CDS.1877
   MetaNetX MNXR55986

29. UDP-N-acetylmuramoyl-L-alanyl-D-glutamate synthetase, EC 6.3.2.9
   ATP + D-Glutamate + UDP-N-acetylmuramoyl-L-alanine => ADP + H+ + phosphate + UDP-N-acetylmuramoyl-L-alanyl-D-glutamate  (cytoplasm)
   Genes: Haemophilus_influenzae_PittGG__.RAST.CDS.1873
   MetaNetX MNXR5205

30. UDP-N-acetylmuramoyl-L-alanyl-D-glutamyl-meso-2,6-diaminopimelate synthetase, EC 6.3.2.13
   meso-2,6-Diaminoheptanedioate + ATP + UDP-N-acetylmuramoyl-L-alanyl-D-glutamate => ADP + H+ + phosphate + UDP-N-acetylmuramoyl-L-alanyl-D-gamma-glutamyl-meso-2,6-diaminopimelate  (cytoplasm)
   Genes: Haemophilus_influenzae_PittGG__.RAST.CDS.1870
   MetaNetX MNXR5186

31. UDP-N-acetylmuramoyl-L-alanyl-D-glutamyl-meso-2,6-diaminopimeloyl-D-alanyl-D-alanine synthetase, EC 6.3.2.15
   D-Alanyl-D-alanine + ATP + UDP-N-acetylmuramoyl-L-alanyl-D-gamma-glutamyl-meso-2,6-diaminopimelate => ADP + H+ + phosphate + UDP-N-acetylmuramoyl-L-alanyl-D-glutamyl-meso-2,6-diaminopimeloyl-D-alanyl-D-alanine  (cytoplasm)
   MetaNetX MNXR5251

32. phospho-N-acetylmuramoyl-pentapeptide-transferase (meso-2,6-diaminopimelate), EC 2.7.8.13
   Undecaprenyl phosphate + UDP-N-acetylmuramoyl-L-alanyl-D-glutamyl-meso-2,6-diaminopimeloyl-D-alanyl-D-alanine => Undecaprenyl-diphospho-N-acetylmuramoyl-L-alanyl-D-glutamyl-meso-2,6-diaminopimeloyl-D-alanyl-D-alanine + UMP  (cytoplasm)
   Genes: Haemophilus_influenzae_PittGG__.RAST.CDS.1872
   MetaNetX MNXR4101

33. UDP-N-acetylglucosamine-N-acetylmuramyl-(pentapeptide)pyrophosphoryl-undecaprenol N-acetylglucosamine transferase, EC 2.4.1.227
   UDP-N-acetyl-alpha-D-glucosamine(2-) + Undecaprenyl-diphospho-N-acetylmuramoyl-L-alanyl-D-glutamyl-meso-2,6-diaminopimeloyl-D-alanyl-D-alanine => H+ + Undecaprenyl-diphospho-N-acetylmuramoyl-(N-acetylglucosamine)-L-ala-D-glu-meso-2,6-diaminopimeloyl-D-ala-D-ala + UDP  (cytoplasm)
   Genes: Haemophilus_influenzae_PittGG__.RAST.CDS.1875
   MetaNetX MNXR55985

34. glutamine synthetase (uaagmda), EC 6.3.1.2
   ATP + Ammonium + Undecaprenyl-diphospho-N-acetylmuramoyl-(N-acetylglucosamine)-L-ala-D-glu-meso-2,6-diaminopimeloyl-D-ala-D-ala => ADP + H+ + phosphate + Undecaprenyl-diphospho-N-acetylmuramoyl-(N-acetylglucosamine)-L-alanyl-D-glutaminyl-meso-2,6-diaminopimeloyl-D-alanyl-D-alanine  (cytoplasm)
   Genes: Haemophilus_influenzae_PittGG__.RAST.CDS.1580
   MetaNetX MNXR83021

35. Peptidoglycan subunit synthesis
   Peptidoglycan polymer (n-1 subunits) + H+ + Undecaprenyl-diphospho-N-acetylmuramoyl-(N-acetylglucosamine)-L-ala-D-glu-meso-2,6-diaminopimeloyl-D-ala-D-ala => Peptidoglycan polymer (n subunits) + CO2 + Undecaprenyl diphosphate  (cytoplasm)
   Genes: Haemophilus_influenzae_PittGG__.RAST.CDS.470 or Haemophilus_influenzae_PittGG__.RAST.CDS.1089
   MetaNetX MNXR67415

36. undecaprenyl-diphosphatase, EC 3.6.1.27
   H2O + Undecaprenyl diphosphate => H+ + phosphate + Undecaprenyl phosphate  (cytoplasm)
   MetaNetX MNXR55989

37. UDP-N-acetylglucosamine:undecaprenylphosphate N-acetylglucosamine -1-phosphate transferase, EC 2.7.8.33
   UDP-N-acetyl-alpha-D-glucosamine(2-) + Undecaprenyl phosphate => UMP + Undecaprenyl diphospho N-acetyl-glucosamine  (cytoplasm)
   Genes: Haemophilus_influenzae_PittGG__.RAST.CDS.464
   MetaNetX MNXR81467

38. phospho-N-acetylmuramoyl-pentapeptide-transferase (gamma-glutamate), EC 2.7.8.13
   UDP-N-acetylmuramoyl-L-alanyl-gamma-D-glutamyl-L-lysyl-D-alanyl-D-alanine + Undecaprenyl phosphate => Undecaprenyl-diphospho-N-acetylmuramoyl-L-alanyl-gamma-D-glutamyl-L-lysyl-D-alanyl-D-alanine + UMP  (cytoplasm)
   Genes: Haemophilus_influenzae_PittGG__.RAST.CDS.1872
   MetaNetX MNXR55822

39. UDP-N-acetylglucosamine-N-acetylmuramyl-(pentapeptide)pyrophosphoryl-undecaprenol N-acetylglucosamine transferase, EC 2.4.1.227
   Undecaprenyl-diphospho-N-acetylmuramoyl-L-alanyl-gamma-D-glutamyl-L-lysyl-D-alanyl-D-alanine + UDP-N-acetyl-alpha-D-glucosamine(2-) => H+ + Undecaprenyl-diphospho-N-acetylmuramoyl-(N-acetylglucosamine)-L-alanyl-gamma-D-glutamyl-L-lysyl-D-alanyl-D-alanine + UDP  (cytoplasm)
   Genes: Haemophilus_influenzae_PittGG__.RAST.CDS.1875
   MetaNetX MNXR55984

40. glutamine synthetase (uaaGgla), EC 6.3.1.2
   ATP + Ammonium + Undecaprenyl-diphospho-N-acetylmuramoyl-(N-acetylglucosamine)-L-alanyl-gamma-D-glutamyl-L-lysyl-D-alanyl-D-alanine => ADP + H+ + phosphate + Undecaprenyl-diphospho-N-acetylmuramoyl-(N-acetylglucosamine)-L-alanyl-D-isoglutaminyl-L-lysyl-D-alanyl-D-alanine  (cytoplasm)
   Genes: Haemophilus_influenzae_PittGG__.RAST.CDS.1580
   MetaNetX MNXR83020

41. Undecaprenyl diphosphate synthase, EC 2.5.1.31
   Farnesyl diphosphate + 8 Isopentenyl diphosphate => 8 Diphosphate + Undecaprenyl diphosphate  (cytoplasm)
   Genes: Haemophilus_influenzae_PittGG__.RAST.CDS.1643
   MetaNetX MNXR55990

Subsystem: Cell wall biosynthesis